One subsystem of bin34.mdl (vicru93/Community-scale-metabolic-modelling-in-AD), a genome-scale metabolic model of an organism or community that the file does not name: 16 reactions and 2 genes.
The model file names no subsystems; reactions are grouped by the subsystem or pathway that their identifiers have in BiGG, VMH, KEGG or MetaCyc, so a group may be only a fragment of its pathway.

1. ATP:cob(I)yrinic acid-a,c-diamide Cobeta-adenosyltransferase, EC 2.5.1.17
   ATP + H+ + Cob(I)yrinate diamide -> Triphosphate + Adenosyl cobyrinate diamide  (cytosol)
   Genes: bin34.fa_assembly.RAST.CDS.1187_mRNA and bin34.fa_assembly.RAST.CDS.1187

2. [c0], EC 2.5.1.17
   2 ATP + Reduced-Flavoproteins + 2 Cbi(II) <-> 3 H+ + 2 Triphosphate + 2 Adenosyl cobinamide + Oxidized-Flavoproteins  (cytosol)
   Genes: bin34.fa_assembly.RAST.CDS.1187_mRNA and bin34.fa_assembly.RAST.CDS.1187

3. ATP:cob(I)alamin Co-beta-adenosyltransferase, EC 2.5.1.17
   ATP + Cbl <-> Calomide + Triphosphate  (cytosol)
   Genes: bin34.fa_assembly.RAST.CDS.1187_mRNA and bin34.fa_assembly.RAST.CDS.1187

4. Adenosyl cobinamide kinase, EC 2.7.1.156
   ATP + Adenosyl cobinamide -> Adenosyl cobinamide phosphate + ADP + H+  (cytosol)

5. Adenosyl cobinamide phosphate guanyltransferase, EC 2.7.7.62
   GTP + Adenosyl cobinamide phosphate -> Adenosylcobinamide-GDP + PPi + H+  (cytosol)

6. Adenosylcobalamin 5'-phosphate synthase, EC 2.7.8.26
   alpha-Ribazole + Adenosylcobinamide-GDP -> H+ + GMP + Calomide  (cytosol)

7. ATP:cobinamide Cobeta-adenosyltransferase, EC 2.5.1.17
   ATP + H+ + Cobinamide -> Triphosphate + Adenosyl cobinamide  (cytosol)
   Genes: bin34.fa_assembly.RAST.CDS.1187_mRNA and bin34.fa_assembly.RAST.CDS.1187

8. 5-aminolevulinate hydro-lyase (adding 5-aminolevulinate and cyclizing; porphobilinogen-forming), EC 4.2.1.24
   2 5-Aminolevulinate -> 2 H2O + H+ + Porphobilinogen  (cytosol)

9. porphobilinogen:(4-[2-carboxyethyl]-3-[carboxymethyl]pyrrol-2-yl)methyltransferase (hydrolysing), EC 2.5.1.61, 4.3.1.8
   4 Porphobilinogen + H2O -> Hydroxymethylbilane + 4 NH3  (cytosol)

10. Hydroxymethylbilane hydro-lyase(cyclizing), EC 4.2.1.75
   Hydroxymethylbilane -> UroporphyrinogenIII + H2O  (cytosol)

11. S-Adenosyl-L-methionine:uroporphyrin-III C-methyltransferase, EC 2.1.1.107
   2 S-Adenosyl-L-methionine + UroporphyrinogenIII -> 2 S-Adenosyl-homocysteine + H+ + Precorrin 2  (cytosol)

12. Uroporphyrinogen-III carboxy-lyase, EC 4.1.1.37
   4 H+ + UroporphyrinogenIII -> 4 CO2 + CoproporphyrinogenIII  (cytosol)

13. coproporphyrinogen-III:S-adenosyl-L-methionine oxidoreductase(decarboxylating), EC 1.3.98.3, 1.3.99.22
   CoproporphyrinogenIII + 2 S-Adenosyl-L-methionine -> 2 CO2 + 2 L-Methionine + ProtoporphyrinogenIX + 2 5'-Deoxyadenosine  (cytosol)

14. Nicotinate-nucleotide:dimethylbenzimidazole phospho-D-ribosyltransferase, EC 2.4.2.21
   Nicotinate ribonucleotide + Dimethylbenzimidazole -> Niacin + H+ + alpha-Ribazole 5'-phosphate  (cytosol)

15. alpha-ribazole 5-phosphate phosphatase, EC 3.1.3.73
   alpha-Ribazole 5'-phosphate + H2O -> alpha-Ribazole + Phosphate  (cytosol)

16. protoheme ferro-lyase (protoporphyrin-forming), EC 4.99.1.1
   Protoporphyrin + Fe2+ -> Heme + 2 H+  (cytosol)

Subsystem: Porphyrin and chlorophyll metabolism